# Cardiolipin Biosynthesis CL(a-15:0/a-17:0/21:0/23:0) (PW432307)

Organism: Mus musculus
Category: Metabolic
Propagated by homology from PW372534

## Summary
Cardiolipin (CL) is an important component of the inner mitochondrial membrane where it constitutes about 20% of the total lipid composition. It is essential for the optimal function of numerous enzymes that are involved in mitochondrial energy metabolism (Wikipedia). Cardiolipin biosynthesis occurs mainly in the mitochondria, but there also exists an alternative synthesis route for CDP-diacylglycerol that takes place in the endoplasmic reticulum. This second route may supplement this pathway. All membrane-localized enzymes are coloured dark green in the image. First, dihydroxyacetone phosphate (or glycerone phosphate) from glycolysis is used by the cytosolic enzyme glycerol-3-phosphate dehydrogenase [NAD(+)] to synthesize sn-glycerol 3-phosphate. Second, the mitochondrial outer membrane enzyme glycerol-3-phosphate acyltransferase esterifies an acyl-group to the sn-1 position of sn-glycerol 3-phosphate to form 1-acyl-sn-glycerol 3-phosphate (lysophosphatidic acid or LPA). Third, the enzyme 1-acyl-sn-glycerol-3-phosphate acyltransferase converts LPA into phosphatidic acid (PA or 1,2-diacyl-sn-glycerol 3-phosphate) by esterifying an acyl-group to the sn-2 position of the glycerol backbone. PA is then transferred to the inner mitochondrial membrane to continue cardiolipin synthesis. Fourth, magnesium-dependent phosphatidate cytidylyltransferase catalyzes the conversion of PA into CDP-diacylglycerol. Fifth, CDP-diacylglycerol--glycerol-3-phosphate 3-phosphatidyltransferase synthesizes phosphatidylglycerophosphate (PGP). Sixth, phosphatidylglycerophosphatase and protein-tyrosine phosphatase dephosphorylates PGP to form phosphatidylglycerol (PG). Last, cardiolipin synthase catalyzes the synthesis of cardiolipin by transferring a phosphatidyl group from a second CDP-diacylglycerol to PG. It requires a divalent metal cation cofactor.